Path2Models BMID000000142096: Glucosinolate biosynthesis
Organism: Corynebacterium pseudotuberculosis 42/02-A
3 reactions and 2 genes.
The model assigns no subsystems; reactions are grouped by the KEGG pathway of their KEGG reaction, so a group may be only a fragment of its pathway. Arrows are two-way because the pipeline did not curate directions.

1. L-Valine:2-oxoglutarate aminotransferase, EC 2.6.1.42, 2.6.1.6
   3-methyl-2-oxobutanoate + L-glutamate <=> L-valine zwitterion + 2-oxoglutarate  (intracellular)
   Genes: Cp4202_1422 or Cp4202_1918

2. L-Isoleucine:2-oxoglutarate aminotransferase, EC 2.6.1.42, 2.6.1.67
   2-oxoglutarate + L-isoleucine zwitterion <=> (S)-3-methyl-2-oxovalerate + L-glutamate  (intracellular)
   Genes: Cp4202_1422

3. L-Leucine:2-oxoglutarate aminotransferase, EC 2.6.1.42, 2.6.1.6, 2.6.1.67
   4-methyl-2-oxopentanoate + L-glutamate <=> L-leucine zwitterion + 2-oxoglutarate  (intracellular)
   Genes: Cp4202_1422

Genes: Cp4202_1422, Cp4202_1918